Organism: Pseudomonas aeruginosa
Category: Metabolic
Propagated by homology from PW001066

Description:
Phospholipids are membrane components in E. coli. The major phospholipids of E. coli are phosphatidylethanolamine, phosphatidylglycerol, and cardiolipin. All phospholipids contain sn-glycerol-3-phosphate esterified with fatty acids at the sn-1 and sn-2 positions. The reaction starts from a glycerone phosphate (dihydroxyacetone phosphate) produced in glycolysis. The glycerone phosphate is transformed into an sn-glycerol 3-phosphate (glycerol 3 phosphate) by NADPH-driven glycerol-3-phosphate dehydrogenase. sn-Glycerol 3-phosphate is transformed to a 1-acyl-sn-glycerol 3-phosphate (lysophosphatidic acid). This can be achieved by an sn-glycerol-3-phosphate acyltransferase that interacts either with a long-chain acyl-CoA or with an acyl-[acp]. The 1-acyl-sn-glycerol 3-phosphate is transformed into a 1,2-diacyl-sn-glycerol 3-phosphate (phosphatidic acid) through a 1-acylglycerol-3-phosphate O-acyltransferase. This compound is then converted into a CPD-diacylglycerol through a CTP phosphatidate cytididyltransferase. CPD-diacylglycerol can be transformed either into an L-1-phosphatidylserine or an L-1-phosphatidylglycerol-phosphate through a phosphatidylserine synthase or a phosphatidylglycerophosphate synthase, respectively. The L-1-phosphatidylserine transforms into L-1-phosphatidylethanolamine through a phosphatidylserine decarboxylase. On the other hand, L-1-phosphatidylglycerol-phosphate gets transformed into an L-1-phosphatidyl-glycerol through a phosphatidylglycerophosphatase. These 2 products combine to produce a cardiolipin and an ethanolamine. The L-1 phosphatidyl-glycerol can also interact with cardiolipin synthase resulting in a glycerol and a cardiolipin.

Proteins:
Phosphatidate cytidylyltransferase (cdsA, Q59640); Glycerol-3-phosphate dehydrogenase [NAD(P)+]; Cardiolipin synthase B; Phosphatidylserine decarboxylase proenzyme; CDP-diacylglycerol--glycerol-3-phosphate 3-phosphatidyltransferase; Phosphatidylglycerophosphatase A; Cardiolipin synthase; Pyruvate dehydrogenase

Genes in the diagram:
gpsA, ALP65_02907, PA14_00060, CSB93_2640, ybhO, psd, pgsA, GUL26_00060, CSB93_2202, GNQ20_27445, clsB, cls

Metabolites:
9,10-Methylenetetradecanoyl-CoA; acyl-[acp] ; a holo-[acyl-carrier protein]; Carbon dioxide; CDP-DG(15:0cycw5/15:0cycw5); CDP-DG(16:0/14:0); CL(15:0cycw5/15:0cycw5/16:0/14:0); Coenzyme A; Cytidine monophosphate; Cytidine triphosphate; Dihydroxyacetone phosphate; Ethanolamine; Glycerol; Glycerol 3-phosphate; Hydrogen Ion; L-Serine; LysoPA(15:0cycw5/0:0); NADP; NADPH; PA(15:0cycw5/15:0cycw5); PE(15:0cycw5/15:0cycw5); PG(15:0cycw5/15:0cycw5); PG(16:0/14:0); PGP(16:0/14:0); Phosphate; Protein; PS(15:0cycw5/15:0cycw5); Pyrophosphate; Water

Reactions among these elements:
1. PG(16:0/14:0) + PG(15:0cycw5/15:0cycw5) => Glycerol + CL(15:0cycw5/15:0cycw5/16:0/14:0); enzyme: cardiolipin synthase

Pathway: Phospholipid Biosynthesis CL(15:0cycw5/15:0cycw5/16:0/14:0) (PW683251)